Sphingolipid metabolism in Provencibacterium massiliense
Subsystem of 1841868.3 (emmamglass/ProbioticsAndWomensHealth), a genome-scale metabolic model of Provencibacterium massiliense. It holds 5 reactions and 10 genes.
The model file names no subsystems; reactions are grouped by the subsystem or pathway that their identifiers have in BiGG, VMH, KEGG or MetaCyc, so a group may be only a fragment of its pathway.
The model names genes by KEGG entries, such as are:AL755_03805. These are probably homologs, not this organism's own genes.

reaction | equation | compartment | EC | gene rule | PMID
Digalactosylceramide galactohydrolase | Digalactosylceramide + H2O <=> beta D-Galactose + Cerebroside | cytosol | 3.2.1.22 | are:AL755_03805 or cap:CLDAP_23070 or ciu:G4D55_14605 or pchi:PC41400_18090 | -
D-galactosyl-N-acylsphingosine galactohydrolase | H2O + Cerebroside <=> Ceramide + alpha-D-Galactose | cytosol | 3.2.1.46 | wfu:AXE80_06115 | -
R06099 | LacCer + H2O <=> Glucocerebroside + alpha-D-Galactose | cytosol | 3.2.1.23 | lrs:PX52LOC_03356 or cbol:CGC65_04435 | -
Sulfatide sulfohydrolase | Sulfatide + H2O <=> Sulfate + H+ + Cerebroside | cytosol | 3.1.6.1, 3.1.6.8 | brx:BH708_10430 or vir:X953_15095 | -
Acylneuraminyl hydrolase | 5-acetamido-3,5-dideoxy-D-glycero-beta-D-galacto-non-2-ulopyranosonate + Cerebroside <=> GM4 + H2O | cytosol | 3.2.1.18 | tpyo:X956_00875 | -